One subsystem of 1353.8 (emmamglass/PATHGENN), a genome-scale metabolic model of Enterococcus gallinarum: 3 reactions and 4 genes.
The model file names no subsystems; reactions are grouped by the subsystem or pathway that their identifiers have in BiGG, VMH, KEGG or MetaCyc, so a group may be only a fragment of its pathway.
The model names genes by KEGG entries, such as ega:AL523_12860. These are probably homologs, not this organism's own genes.

- L-Glutamate <-> D-Glutamate in the cytosol. Glutamate Racemase (EC 5.1.1.3), encoded by ega:AL523_12860.
- UDP-N-acetylmuramoyl-L-alanine + ATP + D-Glutamate -> UDP-N-acetylmuramoyl-L-alanyl-D-glutamate + ADP + Phosphate + H+ in the cytosol. UDP-N-acetylmuramoyl-L-alanine:D-glutamate ligase(ADP-forming) (EC 6.3.2.9), encoded by ega:AL523_09380.
- UDP-MurNAc + ATP + L-Alanine -> UDP-N-acetylmuramoyl-L-alanine + ADP + Phosphate + H+ in the cytosol. UDP-N-acetylmuramate:L-alanine ligase (ADP-forming) (EC 6.3.2.8), encoded by mfv:Mfer_0336 or ega:AL523_14175.

Subsystem: D-Glutamine and D-glutamate metabolism